One subsystem of blankName (saracardoso/Metabolic_Models), a genome-scale metabolic model of Homo sapiens: 112 reactions and 8 genes.

- CoA + O-butanoylcarnitine => butyryl-CoA + L-carnitine in the mitochondria. MAR00161 (EC 2.3.1.7), encoded by CRAT or CPT2. PMID 12133002, 4475632, 5810070. Closed in the default model.
- L-carnitine [cytosol] + O-butanoylcarnitine [mitochondria] <=> L-carnitine [mitochondria] + O-butanoylcarnitine [cytosol]. MAR00160, encoded by SLC25A20. PMID 14598172, 18406340, 6361812, 8132483, 1735445, 1988962, 2351134, 2355017, 7892212.
- L-carnitine [mitochondria] + L-octanoylcarnitine [cytosol] <=> L-carnitine [cytosol] + L-octanoylcarnitine [mitochondria]. MAR00162, encoded by SLC25A20. PMID 14598172, 18406340, 6361812, 8132483, 1735445, 1988962, 2351134, 2355017, 7892212.
- L-carnitine [cytosol] + O-propanoylcarnitine [mitochondria] => L-carnitine [mitochondria] + O-propanoylcarnitine [cytosol]. MAR02596, encoded by SLC25A20 or SLC25A29. PMID 14598172, 18406340, 6361812, 8132483, 1735445, 1988962, 2351134, 2355017, 7892212. Closed in the default model.
- CoA + L-octanoylcarnitine <=> L-carnitine + octanoyl-CoA in the mitochondria. MAR00163 (EC 2.3.1.137), encoded by CROT. PMID 1735445, 1988962, 2355017, 6361812, 7892212.
- L-carnitine [mitochondria] + O-acetylcarnitine [cytosol] => L-carnitine [cytosol] + O-acetylcarnitine [mitochondria]. MAR02592, encoded by SLC25A20 or SLC25A29. PMID 14598172, 18406340, 6361812, 8132483, 1735445, 1988962, 2351134, 2355017, 7892212. Closed in the default model.
- dodecanoylcarnitine [mitochondria] + L-carnitine [cytosol] <=> dodecanoylcarnitine [cytosol] + L-carnitine [mitochondria]. MAR02603, encoded by SLC22A9 or SLC22A1 or SLC25A20 or SLC25A29 or SLC22A4.
- CoA + O-acetylcarnitine <=> acetyl-CoA + L-carnitine in the mitochondria. MAR02593 (EC 2.3.1.7), encoded by CRAT or CPT2. PMID 14598172, 2351134, 6361812, 8132483.
- CoA + O-propanoylcarnitine <=> L-carnitine + propanoyl-CoA in the mitochondria. MAR02598 (EC 2.3.1.7), encoded by CRAT or CPT2. PMID 12133002, 4475632, 5810070.
- L-carnitine [mitochondria] + malonyl-carnitin [cytosol] => L-carnitine [cytosol] + malonyl-carnitin [mitochondria]. MAR02600, encoded by SLC22A9 or SLC22A1 or SLC25A20 or SLC25A29 or SLC22A4. PMID 14598172, 18406340, 6361812, 8132483, 1735445, 1988962, 2351134, 2355017, 7892212. Closed in the default model.
- L-carnitine [cytosol] + tridecanoylcarnitine [mitochondria] => L-carnitine [mitochondria] + tridecanoylcarnitine [cytosol]. MAR02606, encoded by SLC22A9 or SLC22A1 or SLC25A20 or SLC25A29 or SLC22A4. Closed in the default model.
- CoA + dodecanoylcarnitine <=> lauroyl-CoA + L-carnitine in the mitochondria. MAR02604 (EC 2.3.1.7), encoded by CRAT or CPT2.
- (9E)-tetradecenoyl-CoA + L-carnitine <=> CoA + tetradecenoylcarnitine(5) in the mitochondria. MAR02613 (EC 2.3.1.7), encoded by CRAT or CPT2.
- L-carnitine [cytosol] + tetradecenoylcarnitine(5) [mitochondria] => L-carnitine [mitochondria] + tetradecenoylcarnitine(5) [cytosol]. MAR02612, encoded by SLC22A9 or SLC22A1 or SLC25A20 or SLC25A29 or SLC22A4. Closed in the default model.
- (7Z)-tetradecenoyl-CoA + L-carnitine => CoA + tetradecenoylcarnitine(7) in the mitochondria. MAR02618 (EC 2.3.1.7), encoded by CRAT or CPT2. Closed in the default model.
- L-carnitine [cytosol] + tetradecenoylcarnitine(7) [mitochondria] => L-carnitine [mitochondria] + tetradecenoylcarnitine(7) [cytosol]. MAR02616, encoded by SLC22A9 or SLC22A1 or SLC25A20 or SLC25A29 or SLC22A4. Closed in the default model.
- 5-tetradecenoyl-CoA + L-carnitine => CoA + tetradecenoylcarnitine(9) in the mitochondria. MAR02622 (EC 2.3.1.7), encoded by CRAT or CPT2. Closed in the default model.
- L-carnitine [cytosol] + tetradecenoylcarnitine(9) [mitochondria] => L-carnitine [mitochondria] + tetradecenoylcarnitine(9) [cytosol]. MAR02621, encoded by SLC22A9 or SLC22A1 or SLC25A20 or SLC25A29 or SLC22A4. Closed in the default model.
- CoA + pentadecanoylcarnitine <=> L-carnitine + pentadecanoyl-CoA in the mitochondria. MAR02625 (EC 2.3.1.7), encoded by CRAT or CPT2.
- CoA + L-palmitoylcarnitine <=> L-carnitine + palmitoyl-CoA in the mitochondria. MAR02630 (EC 2.3.1.7), encoded by CRAT or CPT2. PMID 1735445, 1988962, 2355017, 6361812, 7892212, 7711730.
- 7-hexadecenoyl-CoA + L-carnitine => CoA + hexadecenoylcarnitine(9) in the mitochondria. MAR02635 (EC 2.3.1.7), encoded by CRAT or CPT2. Closed in the default model.
- hexadecenoylcarnitine(9) [mitochondria] + L-carnitine [cytosol] => hexadecenoylcarnitine(9) [cytosol] + L-carnitine [mitochondria]. MAR02634, encoded by SLC22A9 or SLC22A1 or SLC25A20 or SLC25A29 or SLC22A4. Closed in the default model.
- L-carnitine [cytosol] + palmitoleoyl-carnitine [mitochondria] <=> L-carnitine [mitochondria] + palmitoleoyl-carnitine [cytosol]. MAR02638, encoded by SLC22A9 or SLC22A1 or SLC25A20 or SLC25A29 or SLC22A4. PMID 14598172, 18406340, 6361812, 8132483, 1735445, 1988962, 2351134, 2355017, 7892212.
- CoA + heptadecanoylcarnitine <=> heptadecanoyl-CoA + L-carnitine in the mitochondria. MAR02646 (EC 2.3.1.7), encoded by CRAT or CPT2.
- (10Z)-heptadecenoyl-CoA + L-carnitine => CoA + heptadecenoylcarnitine(7) in the mitochondria. MAR02650 (EC 2.3.1.7), encoded by CRAT or CPT2. Closed in the default model.
- heptadecenoylcarnitine(7) [mitochondria] + L-carnitine [cytosol] => heptadecenoylcarnitine(7) [cytosol] + L-carnitine [mitochondria]. MAR02649, encoded by SLC22A9 or SLC22A1 or SLC25A20 or SLC25A29 or SLC22A4. Closed in the default model.
- 9-heptadecenoyl-CoA + L-carnitine => CoA + heptadecenoylcarnitine(8) in the mitochondria. MAR02653 (EC 2.3.1.7), encoded by CRAT or CPT2. Closed in the default model.
- heptadecenoylcarnitine(8) [mitochondria] + L-carnitine [cytosol] => heptadecenoylcarnitine(8) [cytosol] + L-carnitine [mitochondria]. MAR02652, encoded by SLC22A9 or SLC22A1 or SLC25A20 or SLC25A29 or SLC22A4. Closed in the default model.
- CoA + stearoylcarnitine <=> L-carnitine + stearoyl-CoA in the mitochondria. MAR02656 (EC 2.3.1.7), encoded by CRAT or CPT2.
- (13Z)-octadecenoyl-CoA + L-carnitine <=> CoA + octadecenoylcarnitine(5) in the mitochondria. MAR02659 (EC 2.3.1.7), encoded by CRAT or CPT2.
- L-carnitine [cytosol] + octadecenoylcarnitine(5) [mitochondria] => L-carnitine [mitochondria] + octadecenoylcarnitine(5) [cytosol]. MAR02658, encoded by SLC22A9 or SLC22A1 or SLC25A20 or SLC25A29 or SLC22A4. Closed in the default model.
- (9E)-octadecenoylcarnitine [cytosol] + L-carnitine [mitochondria] => (9E)-octadecenoylcarnitine [mitochondria] + L-carnitine [cytosol]. MAR02667, encoded by SLC22A9 or SLC22A1 or SLC25A20 or SLC25A29 or SLC22A4. Closed in the default model.
- (9E)-octadecenoyl-CoA + L-carnitine <=> (9E)-octadecenoylcarnitine + CoA in the mitochondria. MAR02668 (EC 2.3.1.7), encoded by CRAT or CPT2.
- L-carnitine [cytosol] + tetradecanoylcarnitine [mitochondria] => L-carnitine [mitochondria] + tetradecanoylcarnitine [cytosol]. MAR02609, encoded by SLC22A9 or SLC22A1 or SLC25A20 or SLC25A29 or SLC22A4. Closed in the default model.
- L-carnitine [cytosol] + octadecenoylcarnitine(11) [mitochondria] <=> L-carnitine [mitochondria] + octadecenoylcarnitine(11) [cytosol]. MAR02670, encoded by SLC22A9 or SLC22A1 or SLC25A20 or SLC25A29 or SLC22A4.
- (7Z)-octadecenoyl-CoA + L-carnitine <=> CoA + octadecenoylcarnitine(11) in the mitochondria. MAR02671 (EC 2.3.1.7), encoded by CRAT or CPT2.
- (6Z,9Z)-octadecadienoylcarnitine [cytosol] + L-carnitine [mitochondria] => (6Z,9Z)-octadecadienoylcarnitine [mitochondria] + L-carnitine [cytosol]. MAR02673, encoded by SLC22A9 or SLC22A1 or SLC25A20 or SLC25A29 or SLC22A4. Closed in the default model.
- (6Z,9Z)-octadecadienoyl-CoA + L-carnitine <=> (6Z,9Z)-octadecadienoylcarnitine + CoA in the mitochondria. MAR02674 (EC 2.3.1.7), encoded by CRAT or CPT2.
- L-carnitine [cytosol] + pentadecanoylcarnitine [mitochondria] => L-carnitine [mitochondria] + pentadecanoylcarnitine [cytosol]. MAR02624, encoded by SLC22A9 or SLC22A1 or SLC25A20 or SLC25A29 or SLC22A4. Closed in the default model.
- CoA + eicosanoylcarnitine <=> eicosanoyl-CoA + L-carnitine in the mitochondria. MAR02680 (EC 2.3.1.7), encoded by CRAT or CPT2.
- eicosenoylcarnitine(7) [mitochondria] + L-carnitine [cytosol] <=> eicosenoylcarnitine(7) [cytosol] + L-carnitine [mitochondria]. MAR02682, encoded by SLC22A9 or SLC22A1 or SLC25A20 or SLC25A29 or SLC22A4.
- (13Z)-eicosenoyl-CoA + L-carnitine <=> CoA + eicosenoylcarnitine(7) in the mitochondria. MAR02683 (EC 2.3.1.7), encoded by CRAT or CPT2.
- (11Z)-eicosenoyl-CoA + L-carnitine => CoA + eicosenoylcarnitine(9) in the mitochondria. MAR02686 (EC 2.3.1.7), encoded by CRAT or CPT2. Closed in the default model.
- eicosenoylcarnitine(9) [mitochondria] + L-carnitine [cytosol] => eicosenoylcarnitine(9) [cytosol] + L-carnitine [mitochondria]. MAR02685, encoded by SLC22A9 or SLC22A1 or SLC25A20 or SLC25A29 or SLC22A4. Closed in the default model.
- eicosenoylcarnitine(11) [mitochondria] + L-carnitine [cytosol] <=> eicosenoylcarnitine(11) [cytosol] + L-carnitine [mitochondria]. MAR02688, encoded by SLC22A9 or SLC22A1 or SLC25A20 or SLC25A29 or SLC22A4.
- 9-eicosenoyl-CoA + L-carnitine <=> CoA + eicosenoylcarnitine(11) in the mitochondria. MAR02689 (EC 2.3.1.7), encoded by CRAT or CPT2.
- (8Z,11Z)-eicosadienoylcarnitine [cytosol] + L-carnitine [mitochondria] <=> (8Z,11Z)-eicosadienoylcarnitine [mitochondria] + L-carnitine [cytosol]. MAR02691, encoded by SLC22A9 or SLC22A1 or SLC25A20 or SLC25A29 or SLC22A4.
- (8Z,11Z)-eicosadienoyl-CoA + L-carnitine <=> (8Z,11Z)-eicosadienoylcarnitine + CoA in the mitochondria. MAR02692 (EC 2.3.1.7), encoded by CRAT or CPT2.
- L-carnitine [cytosol] + L-palmitoylcarnitine [mitochondria] => L-carnitine [mitochondria] + L-palmitoylcarnitine [cytosol]. MAR02629, encoded by SLC22A9 or SLC22A1 or SLC25A20 or SLC25A29 or SLC22A4. PMID 14598172, 18406340, 6361812, 8132483, 1735445, 1988962, 2351134, 2355017, 7892212, 9399886. Closed in the default model.
- (5Z,8Z,11Z)-eicosatrienoylcarnitine [cytosol] + L-carnitine [mitochondria] <=> (5Z,8Z,11Z)-eicosatrienoylcarnitine [mitochondria] + L-carnitine [cytosol]. MAR02695, encoded by SLC22A9 or SLC22A1 or SLC25A20 or SLC25A29 or SLC22A4.
- (5Z,8Z,11Z)-eicosatrienoyl-CoA + L-carnitine <=> (5Z,8Z,11Z)-eicosatrienoylcarnitine + CoA in the mitochondria. MAR02697 (EC 2.3.1.7), encoded by CRAT or CPT2.
- heptadecanoylcarnitine [mitochondria] + L-carnitine [cytosol] => heptadecanoylcarnitine [cytosol] + L-carnitine [mitochondria]. MAR02644, encoded by SLC22A9 or SLC22A1 or SLC25A20 or SLC25A29 or SLC22A4. Closed in the default model.
- heneicosanoylcarnitine [mitochondria] + L-carnitine [cytosol] <=> heneicosanoylcarnitine [cytosol] + L-carnitine [mitochondria]. MAR02700, encoded by SLC22A9 or SLC22A1 or SLC25A20 or SLC25A29 or SLC22A4.
- CoA + heneicosanoylcarnitine <=> heneicosanoyl-CoA + L-carnitine in the mitochondria. MAR02701 (EC 2.3.1.7), encoded by CRAT or CPT2.
- docosanoylcarnitine [mitochondria] + L-carnitine [cytosol] <=> docosanoylcarnitine [cytosol] + L-carnitine [mitochondria]. MAR02703, encoded by SLC22A9 or SLC22A1 or SLC25A20 or SLC25A29 or SLC22A4.
- CoA + docosanoylcarnitine <=> docosanoyl-CoA + L-carnitine in the mitochondria. MAR02704 (EC 2.3.1.7), encoded by CRAT or CPT2.
- docosenoylcarnitine [mitochondria] + L-carnitine [cytosol] <=> docosenoylcarnitine [cytosol] + L-carnitine [mitochondria]. MAR02706, encoded by SLC22A9 or SLC22A1 or SLC25A20 or SLC25A29 or SLC22A4.
- (13Z)-docosenoyl-CoA + L-carnitine <=> CoA + docosenoylcarnitine in the mitochondria. MAR02707 (EC 2.3.1.7), encoded by CRAT or CPT2.
- docosenoylcarnitine(11) [mitochondria] + L-carnitine [cytosol] <=> docosenoylcarnitine(11) [cytosol] + L-carnitine [mitochondria]. MAR02709, encoded by SLC22A9 or SLC22A1 or SLC25A20 or SLC25A29 or SLC22A4.
- (11Z)-docosenoyl-CoA + L-carnitine <=> CoA + docosenoylcarnitine(11) in the mitochondria. MAR02710 (EC 2.3.1.7), encoded by CRAT or CPT2.
- (6Z,9Z,12Z,15Z)-octadecatetraenoylcarnitine [cytosol] + L-carnitine [mitochondria] => (6Z,9Z,12Z,15Z)-octadecatetraenoylcarnitine [mitochondria] + L-carnitine [cytosol]. MAR02715, encoded by SLC22A9 or SLC22A1 or SLC25A20 or SLC25A29 or SLC22A4. Closed in the default model.
- (6Z,9Z,12Z,15Z)-octadecatetraenoyl-CoA + L-carnitine <=> (6Z,9Z,12Z,15Z)-octadecatetraenoylcarnitine + CoA in the mitochondria. MAR02716 (EC 2.3.1.7), encoded by CRAT or CPT2.
- L-carnitine [cytosol] + stearoylcarnitine [mitochondria] => L-carnitine [mitochondria] + stearoylcarnitine [cytosol]. MAR02655, encoded by SLC22A9 or SLC22A1 or SLC25A20 or SLC25A29 or SLC22A4. Closed in the default model.
- (8Z,11Z,14Z,17Z)-eicosatetraenoylcarnitine [cytosol] + L-carnitine [mitochondria] => (8Z,11Z,14Z,17Z)-eicosatetraenoylcarnitine [mitochondria] + L-carnitine [cytosol]. MAR02718, encoded by SLC22A9 or SLC22A1 or SLC25A20 or SLC25A29 or SLC22A4. Closed in the default model.
- (8Z,11Z,14Z,17Z)-eicosatetraenoyl-CoA + L-carnitine <=> (8Z,11Z,14Z,17Z)-eicosatetraenoylcarnitine + CoA in the mitochondria. MAR02719 (EC 2.3.1.7), encoded by CRAT or CPT2.
- L-carnitine [cytosol] + octadecenoylcarnitine(7) [mitochondria] => L-carnitine [mitochondria] + octadecenoylcarnitine(7) [cytosol]. MAR02661, encoded by SLC22A9 or SLC22A1 or SLC25A20 or SLC25A29 or SLC22A4. Closed in the default model.
- (5Z,8Z,11Z,14Z,17Z)-eicosapentaenoylcarnitine [cytosol] + L-carnitine [mitochondria] <=> (5Z,8Z,11Z,14Z,17Z)-eicosapentaenoylcarnitine [mitochondria] + L-carnitine [cytosol]. MAR02722, encoded by SLC22A9 or SLC22A1 or SLC25A20 or SLC25A29 or SLC22A4.
- L-carnitine [cytosol] + L-oleoylcarnitine [mitochondria] => L-carnitine [mitochondria] + L-oleoylcarnitine [cytosol]. MAR02664, encoded by SLC22A9 or SLC22A1 or SLC25A20 or SLC25A29 or SLC22A4. PMID 14598172, 18406340, 6361812, 8132483, 1735445, 1988962, 2351134, 2355017, 7892212. Closed in the default model.
- (5Z,8Z,11Z,14Z,17Z)-eicosapentaenoyl-CoA + L-carnitine => (5Z,8Z,11Z,14Z,17Z)-eicosapentaenoylcarnitine + CoA in the mitochondria. MAR02724 (EC 2.3.1.7), encoded by CRAT or CPT2. Closed in the default model.
- (7Z,10Z,13Z,16Z,19Z)-docosapentaenoylcarnitine [cytosol] + L-carnitine [mitochondria] => (7Z,10Z,13Z,16Z,19Z)-docosapentaenoylcarnitine [mitochondria] + L-carnitine [cytosol]. MAR02727, encoded by SLC22A9 or SLC22A1 or SLC25A20 or SLC25A29 or SLC22A4. Closed in the default model.
- (7Z,10Z,13Z,16Z,19Z)-docosapentaenoyl-CoA + L-carnitine <=> (7Z,10Z,13Z,16Z,19Z)-docosapentaenoylcarnitine + CoA in the mitochondria. MAR02729 (EC 2.3.1.7), encoded by CRAT or CPT2.
- L-carnitine [cytosol] + nonadecanoylcarnitine [mitochondria] => L-carnitine [mitochondria] + nonadecanoylcarnitine [cytosol]. MAR02676, encoded by SLC22A9 or SLC22A1 or SLC25A20 or SLC25A29 or SLC22A4. Closed in the default model.
- docosahexaenoylcarnitine [mitochondria] + L-carnitine [cytosol] <=> docosahexaenoylcarnitine [cytosol] + L-carnitine [mitochondria]. MAR02731, encoded by SLC22A9 or SLC22A1 or SLC25A20 or SLC25A29 or SLC22A4.
- (4Z,7Z,10Z,13Z,16Z,19Z)-docosahexaenoyl-CoA + L-carnitine <=> CoA + docosahexaenoylcarnitine in the mitochondria. MAR02732 (EC 2.3.1.7), encoded by CRAT or CPT2.
- (11Z,14Z,17Z)-eicosatrienoylcarnitine [cytosol] + L-carnitine [mitochondria] <=> (11Z,14Z,17Z)-eicosatrienoylcarnitine [mitochondria] + L-carnitine [cytosol]. MAR02734, encoded by SLC22A9 or SLC22A1 or SLC25A20 or SLC25A29 or SLC22A4.
- (11Z,14Z,17Z)-eicosatrienoyl-CoA + L-carnitine <=> (11Z,14Z,17Z)-eicosatrienoylcarnitine + CoA in the mitochondria. MAR02735 (EC 2.3.1.7), encoded by CRAT or CPT2.
- eicosanoylcarnitine [mitochondria] + L-carnitine [cytosol] => eicosanoylcarnitine [cytosol] + L-carnitine [mitochondria]. MAR02679, encoded by SLC22A9 or SLC22A1 or SLC25A20 or SLC25A29 or SLC22A4. Closed in the default model.
- 13,16,19-docosatrienoylcarnitine [cytosol] + L-carnitine [mitochondria] <=> 13,16,19-docosatrienoylcarnitine [mitochondria] + L-carnitine [cytosol]. MAR02737, encoded by SLC22A9 or SLC22A1 or SLC25A20 or SLC25A29 or SLC22A4.
- 13,16,19-docosatrienoyl-CoA + L-carnitine <=> 13,16,19-docosatrienoylcarnitine + CoA in the mitochondria. MAR02738 (EC 2.3.1.7), encoded by CRAT or CPT2.
- L-carnitine [cytosol] + octadecatrienoylcarnitine [mitochondria] => L-carnitine [mitochondria] + octadecatrienoylcarnitine [cytosol]. MAR02712, encoded by SLC22A9 or SLC22A1 or SLC25A20 or SLC25A29 or SLC22A4. Closed in the default model.
- 10,13,16,19-docosatetraenoylcarnitine [cytosol] + L-carnitine [mitochondria] <=> 10,13,16,19-docosatetraenoylcarnitine [mitochondria] + L-carnitine [cytosol]. MAR02740, encoded by SLC22A9 or SLC22A1 or SLC25A20 or SLC25A29 or SLC22A4.
- 10,13,16,19-docosatetraenoyl-CoA + L-carnitine <=> 10,13,16,19-docosatetraenoylcarnitine + CoA in the mitochondria. MAR02741 (EC 2.3.1.7), encoded by CRAT or CPT2.
- L-carnitine [cytosol] + linoleic-carnitine [mitochondria] => L-carnitine [mitochondria] + linoleic-carnitine [cytosol]. MAR02744, encoded by SLC22A9 or SLC22A1 or SLC25A20 or SLC25A29 or SLC22A4. Closed in the default model.
- CoA + gamma-linolenoylcarnitine <=> gamma-linolenoyl-CoA + L-carnitine in the mitochondria. MAR02750 (EC 2.3.1.7), encoded by CRAT or CPT2.
- CoA + eicosatrienoylcarnitine <=> dihomo-gamma-linolenoyl-CoA + L-carnitine in the mitochondria. MAR02754 (EC 2.3.1.7), encoded by CRAT or CPT2.
- arachidonyl-carnitine [mitochondria] + L-carnitine [cytosol] <=> arachidonyl-carnitine [cytosol] + L-carnitine [mitochondria]. MAR02757, encoded by SLC22A9 or SLC22A1 or SLC25A20 or SLC25A29 or SLC22A4.
- (7Z,10Z,13Z,16Z)-docosatetraenoyl-CoA + L-carnitine <=> CoA + ocosatetraenoylcarnitine in the mitochondria. MAR02761 (EC 2.3.1.7), encoded by CRAT or CPT2.
- L-carnitine [cytosol] + ocosatetraenoylcarnitine [mitochondria] => L-carnitine [mitochondria] + ocosatetraenoylcarnitine [cytosol]. MAR02760, encoded by SLC22A9 or SLC22A1 or SLC25A20 or SLC25A29 or SLC22A4. Closed in the default model.
- (4Z,7Z,10Z,13Z,16Z)-docosapentaenoylcarnitine [cytosol] + L-carnitine [mitochondria] => (4Z,7Z,10Z,13Z,16Z)-docosapentaenoylcarnitine [mitochondria] + L-carnitine [cytosol]. MAR02764, encoded by SLC22A9 or SLC22A1 or SLC25A20 or SLC25A29 or SLC22A4. Closed in the default model.
- (4Z,7Z,10Z,13Z,16Z)-docosapentaenoyl-CoA + L-carnitine <=> (4Z,7Z,10Z,13Z,16Z)-docosapentaenoylcarnitine + CoA in the mitochondria. MAR02766 (EC 2.3.1.7), encoded by CRAT or CPT2.
- gamma-linolenoylcarnitine [mitochondria] + L-carnitine [cytosol] => gamma-linolenoylcarnitine [cytosol] + L-carnitine [mitochondria]. MAR02748, encoded by SLC22A9 or SLC22A1 or SLC25A20 or SLC25A29 or SLC22A4. Closed in the default model.
- eicosadienoylcarnitine [mitochondria] + L-carnitine [cytosol] <=> eicosadienoylcarnitine [cytosol] + L-carnitine [mitochondria]. MAR02769, encoded by SLC22A9 or SLC22A1 or SLC25A20 or SLC25A29 or SLC22A4.
- (11Z,14Z)-eicosadienoyl-CoA + L-carnitine <=> CoA + eicosadienoylcarnitine in the mitochondria. MAR02770 (EC 2.3.1.7), encoded by CRAT or CPT2.
- (13Z,16Z)-docosadienoylcarnitine [cytosol] + L-carnitine [mitochondria] <=> (13Z,16Z)-docosadienoylcarnitine [mitochondria] + L-carnitine [cytosol]. MAR02772, encoded by SLC22A9 or SLC22A1 or SLC25A20 or SLC25A29 or SLC22A4.
- (13Z,16Z)-docosadienoyl-CoA + L-carnitine <=> (13Z,16Z)-docosadienoylcarnitine + CoA + H+ in the mitochondria. MAR02773 (EC 2.3.1.7), encoded by CRAT or CPT2.
- eicosatrienoylcarnitine [mitochondria] + L-carnitine [cytosol] => eicosatrienoylcarnitine [cytosol] + L-carnitine [mitochondria]. MAR02753, encoded by SLC22A9 or SLC22A1 or SLC25A20 or SLC25A29 or SLC22A4. Closed in the default model.
- 10,13,16-docosatrienoylcarnitine [cytosol] + L-carnitine [mitochondria] <=> 10,13,16-docosatrienoylcarnitine [mitochondria] + L-carnitine [cytosol]. MAR02775, encoded by SLC22A9 or SLC22A1 or SLC25A20 or SLC25A29 or SLC22A4.
- 10,13,16-docosatrienoyl-CoA + L-carnitine <=> 10,13,16-docosatrienoylcarnitine + CoA in the mitochondria. MAR02776 (EC 2.3.1.7), encoded by CRAT or CPT2.
- 4,8-dimethylnonanoylcarnitine [cytosol] + L-carnitine [mitochondria] <=> 4,8-dimethylnonanoylcarnitine [mitochondria] + L-carnitine [cytosol]. MAR03520, no gene assigned.
- 4(R),8-dimethyl-nonanoyl-CoA + L-carnitine <=> 4,8-dimethylnonanoylcarnitine + CoA in the mitochondria. MAR03519, no gene assigned.
- 2(S),6-dimethyl-heptanoyl-CoA + L-carnitine <=> 2,6-dimethylheptanoyl-carnitine + CoA in the mitochondria. MAR08417, no gene assigned.
- 2,6-dimethylheptanoyl-carnitine [cytosol] + L-carnitine [mitochondria] => 2,6-dimethylheptanoyl-carnitine [mitochondria] + L-carnitine [cytosol]. MAR08418, no gene assigned. Closed in the default model.
- CoA + malonyl-carnitin => L-carnitine + malonyl-CoA in the mitochondria. MAR02601 (EC 2.3.1.7), encoded by CRAT or CPT2. PMID 1735445, 1988962, 2355017, 6361812, 7892212. Closed in the default model.
- CoA + tridecanoylcarnitine => L-carnitine + tridecanoyl-CoA in the mitochondria. MAR02607 (EC 2.3.1.7), encoded by CRAT or CPT2. Closed in the default model.
- CoA + tetradecanoylcarnitine => L-carnitine + myristoyl-CoA in the mitochondria. MAR02610 (EC 2.3.1.7), encoded by CRAT or CPT2. Closed in the default model.
- CoA + palmitoleoyl-carnitine => L-carnitine + palmitoleoyl-CoA in the mitochondria. MAR02640 (EC 2.3.1.7), encoded by CRAT or CPT2. PMID 1735445, 1988962, 2355017, 6361812, 7892212. Closed in the default model.
- CoA + octadecenoylcarnitine(7) => cis-vaccenoyl-CoA + L-carnitine in the mitochondria. MAR02662 (EC 2.3.1.7), encoded by CRAT or CPT2. Closed in the default model.
- CoA + L-oleoylcarnitine => L-carnitine + oleoyl-CoA in the mitochondria. MAR02665 (EC 2.3.1.7), encoded by CRAT or CPT2. PMID 1735445, 1988962, 2355017, 6361812, 7892212. Closed in the default model.
- CoA + nonadecanoylcarnitine => L-carnitine + nonadecanoyl-CoA in the mitochondria. MAR02677 (EC 2.3.1.7), encoded by CRAT or CPT2. Closed in the default model.
- CoA + octadecatrienoylcarnitine => L-carnitine + linolenoyl-CoA in the mitochondria. MAR02713 (EC 2.3.1.7), encoded by CRAT or CPT2. Closed in the default model.
- CoA + linoleic-carnitine => L-carnitine + linoleoyl-CoA in the mitochondria. MAR02745 (EC 2.3.1.7), encoded by CRAT or CPT2.
- arachidonyl-carnitine + CoA => arachidonyl-CoA + L-carnitine in the mitochondria. MAR02758 (EC 2.3.1.7), encoded by CRAT or CPT2. Closed in the default model.

Subsystem: Carnitine shuttle (mitochondrial)